One subsystem of Gut microbiome atlas model msp_0143, a genome-scale metabolic model of Parabacteroides sp. CAG:409 (metagenomic species pangenome msp_0143): 13 reactions.
The model file names no subsystems; reactions are grouped by the subsystem or pathway that their identifiers have in BiGG, VMH, KEGG or MetaCyc, so a group may be only a fragment of its pathway.

reaction | equation | compartment | EC | gene rule | PMID
2-Acetolactate pyruvate-lyase (carboxylating) | 2 Pyruvate + H+ => CO2 + ALCTT | cytosol | 2.2.1.6, 4.1.3.18 | - | -
2,3-Dihydroxy-3-methylbutanoate:NADP+ oxidoreductase (isomerizing) | NADPH + H+ + ALCTT => NADP + 2,3-Dihydroxy-isovalerate | cytosol | 1.1.1.86 | - | -
2,3-Dihydroxy-3-methylbutanoate hydro-lyase | 2,3-Dihydroxy-isovalerate => H2O + 3-Methyl-2-oxobutanoate | cytosol | 4.2.1.9 | - | -
5,10-Methylenetetrahydrofolate:3-methyl-2-oxobutanoate | H2O + 3-Methyl-2-oxobutanoate + 5-10-Methylenetetrahydrofolate <=> Tetrahydrofolate + 2-Dehydropantoate | cytosol | 2.1.2.11 | - | -
(R)-Pantoate:NADP+ 2-oxidoreductase | NADPH + H+ + 2-Dehydropantoate => NADP + Pantoate | cytosol | 1.1.1.169 | - | -
ATP:pantothenate 4'-phosphotransferase | ATP + Pantetheine => ADP + Phosphopantetheine | cytosol | 2.7.1.33, 2.7.1.34 | - | -
ATP:pantetheine-4'-phosphate adenylyltransferase | ATP + Phosphopantetheine <=> PPi + Dephospho-CoA | cytosol | 2.7.7.3 | - | -
ATP:dephospho-CoA 3'-phosphotransferase | ATP + Dephospho-CoA => ADP + CoA | cytosol | 2.7.1.24 | - | -
Dephospho-CoA nucleotidohydrolase | H2O + Dephospho-CoA => AMP + Phosphopantetheine | cytosol | 3.6.1.9 | - | -
ATP:pantothenate 4'-phosphotransferase | ATP + N-Pantothenoylcysteine <=> ADP + (R)-4'-Phosphopantothenoyl-L-cysteine | cytosol | 2.7.1.33 | - | -
N-[(R)-4'-Phosphopantothenoyl]-L-cysteine carboxy-lyase | H+ + (R)-4'-Phosphopantothenoyl-L-cysteine => CO2 + Phosphopantetheine | cytosol | 4.1.1.36 | - | -
ATP:pantothenate 4'-phosphotransferase | ATP + PAN => ADP + 4-phosphopantothenate | cytosol | 2.7.1.33 | - | -
phosphopantothenate-cysteine ligase | CTP + L-Cysteine + 4-phosphopantothenate => PPi + CMP + (R)-4'-Phosphopantothenoyl-L-cysteine | cytosol | 6.3.2.5 | - | -

Subsystem: Pantothenate and CoA biosynthesis